One subsystem of . (ModelSEED/MicrobiomeNotebooks), a genome-scale metabolic model of Alistipes senegalensis JC50: 4 reactions and 4 genes.
The model file names no subsystems; reactions are grouped by the subsystem or pathway that their identifiers have in BiGG, VMH, KEGG or MetaCyc, so a group may be only a fragment of its pathway.

reaction | equation | compartment | EC | gene rule | PMID
glycerol:NAD+ 2-oxidoreductase | NADH + H+ + Glycerone => NAD + Glycerol | cytosol | 1.1.1.6 | - | -
ATP:glycerol 3-phosphotransferase | ATP + Glycerol => ADP + H+ + Glycerol-3-phosphate | cytosol | 2.7.1.30 | DBJPFP_15130 | -
Glycerol:NAD+ oxidoreductase | NAD + Glycerol <=> NADH + H+ + D-Glyceraldehyde | cytosol | 1.1.1.-, 1.1.1.1, 1.1.1.21 | DBJPFP_02280 | -
D-Glyceraldehyde:NAD+ oxidoreductase | H2O + NAD + D-Glyceraldehyde => NADH + 2 H+ + Glycerate | cytosol | 1.2.1.3 | DBJPFP_00855 or DBJPFP_15355 or DBJPFP_15355 | -

Genes: DBJPFP_15130, DBJPFP_02280, DBJPFP_00855, DBJPFP_15355

Subsystem: Glycerolipid metabolism